Reactions with no subsystem in Mycoplasma dispar ATCC 27140
Subsystem of EMBL GEMs Mycoplasma dispar ATCC 27140, a genome-scale metabolic model of Mycoplasma dispar ATCC 27140. It holds 5 reactions and 1 gene.

1. Hydroxymethylglutaryl CoA synthase (ir) (HMGCOASi), EC 2.3.3.10
   Acetoacetyl-CoA + Acetyl-CoA + H2O -> Coenzyme A + H+ + Hydroxymethylglutaryl CoA  (cytosol)

2. Hydroxymethylglutaryl CoA reductase (ir) (HMGCOARi), EC 1.1.1.34
   2 H+ + 2 Nicotinamide adenine dinucleotide phosphate - reduced + Hydroxymethylglutaryl CoA -> Coenzyme A + 2 Nicotinamide adenine dinucleotide phosphate + R Mevalonate  (cytosol)

3. Phosphoglycerate kinase (PGK_1)
   3-Phospho-D-glyceroyl phosphate + ADP <-> 3-Phospho-D-glycerate + ATP  (cytosol)

4. Phosphoglycerate mutase (PGM_1), EC 5.4.2.12
   3-Phospho-D-glycerate <-> D-Glycerate 2-phosphate  (cytosol)
   Genes: WP_044635578.1

5. Biomass reaction (Growth)
   0.000215957 10-Formyltetrahydrofolate + 0.497466 L-Alanine + 0.000215957 S-Adenosyl-L-methionine + 0.286451 L-Arginine + 0.233442 L-Asparagine + 0.233442 L-Aspartate + 52.4155 ATP + 0.00504062 Calcium + 0.00504062 Chloride + 0.000557809 Coenzyme A + 9.68419e-05 Co2+ + 0.129292 CTP + 0.000686609 Cu2+ + 0.0886878 L-Cysteine + 0.0253397 DATP + 0.0261638 DCTP + 0.0261638 DGTP + 0.0253397 DTTP + 0.000215957 Flavin adenine dinucleotide oxidized + 0.00650293 Fe2+ + 0.00756142 Fe3+ + 0.254849 L-Glutamine + 0.254849 L-Glutamate + 0.59329 Glycine + 0.208303 GTP + 47.0666 H2O + 0.0917461 L-Histidine + 0.281354 L-Isoleucine + 0.189029 Potassium + 0.436303 L-Leucine + 0.332324 L-Lysine + 0.148832 L-Methionine + 0.00840103 Magnesium + 0.000215957 5,10-Methylenetetrahydrofolate + 0.000669178 Mn2+ + 9.68419e-05 Menaquinol 8 + 0.00177318 Nicotinamide adenine dinucleotide + 0.000432883 Nicotinamide adenine dinucleotide phosphate + 0.179414 L-Phenylalanine + 0.214074 L-Proline + 0.000215957 Pyridoxal 5'-phosphate + 0.000215957 Riboflavin + 0.208977 L-Serine + 0.004201 Sulfate + 0.000215957 5,6,7,8-Tetrahydrofolate + 0.000215957 Thiamine diphosphate + 0.245675 L-Threonine + 0.0550478 L-Tryptophan + 0.133541 L-Tyrosine + 0.0968419 Undecaprenyl-diphospho-N-acetylmuramoyl-(N-acetylglucosamine)-L-ala-D-glu-meso-2,6-diaminopimeloyl-D-ala-D-ala + 0.139553 UTP + 0.409798 L-Valine + 0.000330231 Zinc -> 52.2462 ADP + 52.2462 H+ + 52.242 Phosphate + 0.749462 Diphosphate  (cytosol)